Transport in Lactiplantibacillus plantarum
Subsystem of Lactobacillus plantarum strain Nizo1840 (Tjmoutinho/Lactobacillus), a genome-scale metabolic model of Lactiplantibacillus plantarum. It holds 106 reactions and 113 genes.
The model file names no subsystems; reactions are grouped by the subsystem or pathway that their identifiers have in BiGG, VMH, KEGG or MetaCyc, so a group may be only a fragment of its pathway.

1. hydrogenase (ubiquinone-8: 2 protons), EC 1.18.99.1
   2 H+ [cytosol] + H2 [cytosol] + Ubiquinone-8 [cytosol] → 2 H+ [extracellular] + Ubiquinol-8 [cytosol]
   Genes: 1590_._230_._peg_._2125

2. L-methionine R-oxide transport via ABC system
   H2O [cytosol] + ATP [cytosol] + L-methionine R-oxide [extracellular] → ADP [cytosol] + Phosphate [cytosol] + H+ [cytosol] + L-methionine R-oxide [cytosol]
   Genes: (1590_._230_._peg_._1235 or 1590_._230_._peg_._1291 or 1590_._230_._peg_._43) and (1590_._230_._peg_._1237 or 1590_._230_._peg_._1292 or 1590_._230_._peg_._42)

3. Lead (Pb+2) ABC transporter
   H2O [cytosol] + ATP [cytosol] + Pb [cytosol] → ADP [cytosol] + Phosphate [cytosol] + H+ [cytosol] + Pb [extracellular]
   Genes: 1590_._230_._peg_._2290 or 1590_._230_._peg_._2587 or 1590_._230_._peg_._809

4. glycine transport in/out via proton symport, EC 2.A.3.1.-
   Glycine [extracellular] + H+ [extracellular] ⇌ Glycine [cytosol] + H+ [cytosol]
   Genes: 1590_._230_._peg_._102 or 1590_._230_._peg_._2920 or 1590_._230_._peg_._829

5. oligopeptide-transporting ATPase, EC 3.6.3.23, 3.A.1.5.-
   H2O [cytosol] + ATP [cytosol] + L-alanylglycine [extracellular] → ADP [cytosol] + Phosphate [cytosol] + H+ [cytosol] + L-alanylglycine [cytosol]
   Genes: 1590_._230_._peg_._1896 or 1590_._230_._peg_._1894 or 1590_._230_._peg_._1895 or (1590_._230_._peg_._1011 or 1590_._230_._peg_._1388 or 1590_._230_._peg_._1625 or 1590_._230_._peg_._1626 or 1590_._230_._peg_._1892 or 1590_._230_._peg_._3121 or 1590_._230_._peg_._3270 or 1590_._230_._peg_._3271 or 1590_._230_._peg_._668)

6. Dipeptide transport via ABC system (ala-thr), EC 3.A.1.5.-
   H2O [cytosol] + ATP [cytosol] + ala-L-Thr-L [extracellular] → ADP [cytosol] + Phosphate [cytosol] + H+ [cytosol] + ala-L-Thr-L [cytosol]
   Genes: 1590_._230_._peg_._1896 or 1590_._230_._peg_._1894 or 1590_._230_._peg_._1895 or (1590_._230_._peg_._1011 or 1590_._230_._peg_._1388 or 1590_._230_._peg_._1625 or 1590_._230_._peg_._1626 or 1590_._230_._peg_._1892 or 1590_._230_._peg_._3121 or 1590_._230_._peg_._3270 or 1590_._230_._peg_._3271 or 1590_._230_._peg_._668)

7. Dipeptide transport via ABC system (ala-glu), EC 3.A.1.5.-
   H2O [cytosol] + ATP [cytosol] + ala-L-glu-L [extracellular] → ADP [cytosol] + Phosphate [cytosol] + H+ [cytosol] + ala-L-glu-L [cytosol]
   Genes: 1590_._230_._peg_._1896 or 1590_._230_._peg_._1894 or 1590_._230_._peg_._1895 or (1590_._230_._peg_._1011 or 1590_._230_._peg_._1388 or 1590_._230_._peg_._1625 or 1590_._230_._peg_._1626 or 1590_._230_._peg_._1892 or 1590_._230_._peg_._3121 or 1590_._230_._peg_._3270 or 1590_._230_._peg_._3271 or 1590_._230_._peg_._668)

8. salicin transport via PEP:Pyr PTS
   Phosphoenolpyruvate [cytosol] + Salicin [extracellular] ⇌ Pyruvate [cytosol] + Salicin-6P [cytosol]
   Genes: (1590_._230_._peg_._1285 or 1590_._230_._peg_._1843 or 1590_._230_._peg_._398) and (1590_._230_._peg_._1843 or 1590_._230_._peg_._398) and (1590_._230_._peg_._1843 or 1590_._230_._peg_._398) and 1590_._230_._peg_._1902

9. D-glucosamine transport via PEP:Pyr PTS
   Phosphoenolpyruvate [cytosol] + GLUM [extracellular] ⇌ Pyruvate [cytosol] + D-Glucosamine phosphate [cytosol]
   Genes: 1590_._230_._peg_._1902

10. D-fructose transport via PEP:Pyr PTS
   Phosphoenolpyruvate [cytosol] + D-Fructose [extracellular] ⇌ Pyruvate [cytosol] + D-fructose-1-phosphate [cytosol]
   Genes: 1590_._230_._peg_._1902 and 1590_._230_._peg_._2468 and 1590_._230_._peg_._2468 and 1590_._230_._peg_._2468

11. mannitol transport via PEP:Pyr PTS
   Phosphoenolpyruvate [cytosol] + D-Mannitol [extracellular] ⇌ Pyruvate [cytosol] + D-mannitol-1-phosphate [cytosol]
   Genes: 1590_._230_._peg_._1902 and 1590_._230_._peg_._3243 and 1590_._230_._peg_._3245 and 1590_._230_._peg_._3245

12. maltose transport via PEP:Pyr PTS
   Phosphoenolpyruvate [cytosol] + Maltose [extracellular] ⇌ Pyruvate [cytosol] + maltose-6-phosphate [cytosol]
   Genes: 1590_._230_._peg_._1902

13. sucrose transport via PEP:Pyr PTS
   Phosphoenolpyruvate [cytosol] + Sucrose [extracellular] ⇌ Pyruvate [cytosol] + 6-Phosphosucrose [cytosol]
   Genes: 1590_._230_._peg_._1902 and 1590_._230_._peg_._3282 and 1590_._230_._peg_._3282

14. Galactitol transport via PEP:Pyr PTS
   Phosphoenolpyruvate [cytosol] + Dulcose [extracellular] ⇌ Pyruvate [cytosol] + Galactitol 1-phosphate [cytosol]
   Genes: 1590_._230_._peg_._1902 and 1590_._230_._peg_._2394 and 1590_._230_._peg_._2395

15. N-Acetyl-D-glucosamine transport via PEP:Pyr PTS
   Phosphoenolpyruvate [cytosol] + N-Acetyl-D-glucosamine [extracellular] ⇌ Pyruvate [cytosol] + N-Acetyl-D-glucosamine 6-phosphate [cytosol]
   Genes: (1590_._230_._peg_._2736 or 1590_._230_._peg_._545) and (1590_._230_._peg_._2736 or 1590_._230_._peg_._545) and 1590_._230_._peg_._1902

16. arbutin transport via PEP:Pyr PTS
   Phosphoenolpyruvate [cytosol] + Ursin [extracellular] ⇌ Pyruvate [cytosol] + Arbutin-6P [cytosol]
   Genes: (1590_._230_._peg_._1285 or 1590_._230_._peg_._1843 or 1590_._230_._peg_._398) and (1590_._230_._peg_._1843 or 1590_._230_._peg_._398) and (1590_._230_._peg_._1843 or 1590_._230_._peg_._398) and 1590_._230_._peg_._1902

17. D-sorbitol transport via PEP:Pyr PTS
   Phosphoenolpyruvate [cytosol] + Sorbitol [extracellular] ⇌ Pyruvate [cytosol] + Sorbitol 6-phosphate [cytosol]
   Genes: 1590_._230_._peg_._1902 and 1590_._230_._peg_._3167 and 1590_._230_._peg_._3169

18. D-mannose transport via PEP:Pyr PTS
   Phosphoenolpyruvate [cytosol] + D-Mannose [extracellular] ⇌ Pyruvate [cytosol] + D-mannose-6-phosphate [cytosol]
   Genes: 1590_._230_._peg_._246 or ((1590_._230_._peg_._244 or 1590_._230_._peg_._249 or 1590_._230_._peg_._250) and (1590_._230_._peg_._244 or 1590_._230_._peg_._249 or 1590_._230_._peg_._250) and 1590_._230_._peg_._1902 and 1590_._230_._peg_._245)

19. D-glucose transport via PEP:Pyr PTS
   D-Glucose [extracellular] + Phosphoenolpyruvate [cytosol] ⇌ Pyruvate [cytosol] + D-glucose-6-phosphate [cytosol]
   Genes: 1590_._230_._peg_._1902

20. trehalose transport via PEP:Pyr PTS
   Phosphoenolpyruvate [cytosol] + TRHL [extracellular] ⇌ Pyruvate [cytosol] + Trehalose 6-phosphate [cytosol]
   Genes: (1590_._230_._peg_._1932 or 1590_._230_._peg_._3222 or 1590_._230_._peg_._3223) and (1590_._230_._peg_._1932 or 1590_._230_._peg_._3222 or 1590_._230_._peg_._3223) and 1590_._230_._peg_._1902

21. cellobiose transport via PEP:Pyr PTS
   Phosphoenolpyruvate [cytosol] + CELB [extracellular] ⇌ Pyruvate [cytosol] + cellobiose 6-phoshate [cytosol]
   Genes: ((1590_._230_._peg_._1164 or 1590_._230_._peg_._1286) and (1590_._230_._peg_._1284 or 1590_._230_._peg_._1440 or 1590_._230_._peg_._1443 or 1590_._230_._peg_._2187 or 1590_._230_._peg_._2380 or 1590_._230_._peg_._2700 or 1590_._230_._peg_._393)) or (1590_._230_._peg_._1163 or 1590_._230_._peg_._1285 or 1590_._230_._peg_._2701)

22. Cadmium-translocating P-type ATPase, EC 3.6.3.3, 3.6.3.46, 3.A.3.-.-
   H2O [cytosol] + ATP [cytosol] + Cd2+ [cytosol] → ADP [cytosol] + Phosphate [cytosol] + H+ [cytosol] + Cd2+ [extracellular]
   Genes: 1590_._230_._peg_._2290 or 1590_._230_._peg_._2587 or 1590_._230_._peg_._809

23. ATP phosphohydrolase (glycerol-3-phosphate-importing), EC 3.6.3.20, 7.6.2.j
   H2O [cytosol] + ATP [cytosol] + Glycerol-3-phosphate [extracellular] → ADP [cytosol] + Phosphate [cytosol] + H+ [cytosol] + Glycerol-3-phosphate [cytosol]
   Genes: 1590_._230_._peg_._1356 or 1590_._230_._peg_._1355

24. H2Ot5
   H2O [cytosol] → H2O [extracellular]

25. Na+/glutamate symport
   L-Glutamate [extracellular] + Na+ [extracellular] ⇌ L-Glutamate [cytosol] + Na+ [cytosol]
   Genes: 1590_._230_._peg_._857

26. L-arabinose transport via proton symport
   H+ [extracellular] + L-Arabinose [extracellular] ⇌ H+ [cytosol] + L-Arabinose [cytosol]
   Genes: 1590_._230_._peg_._2404

27. oligopeptide-transporting ATPase, EC 3.6.3.23, 3.A.1.5.-
   H2O [cytosol] + ATP [cytosol] + Cys-Gly [extracellular] → ADP [cytosol] + Phosphate [cytosol] + H+ [cytosol] + Cys-Gly [cytosol]
   Genes: 1590_._230_._peg_._1896 or 1590_._230_._peg_._1894 or 1590_._230_._peg_._1895 or (1590_._230_._peg_._1011 or 1590_._230_._peg_._1388 or 1590_._230_._peg_._1625 or 1590_._230_._peg_._1626 or 1590_._230_._peg_._1892 or 1590_._230_._peg_._3121 or 1590_._230_._peg_._3270 or 1590_._230_._peg_._3271 or 1590_._230_._peg_._668)

28. D-gluconate transport via proton symport, reversible
   H+ [extracellular] + GLCN [extracellular] ⇌ H+ [cytosol] + GLCN [cytosol]
   Genes: 1590_._230_._peg_._1790

29. Ammonia transport via diffusion
   NH3 [extracellular] ⇌ NH3 [cytosol]
   Genes: 1590_._230_._peg_._1546

30. nickel transport via ABC system, EC 3.6.3.24, 7.2.2.i
   H2O [cytosol] + ATP [cytosol] + Ni2+ [extracellular] → ADP [cytosol] + Phosphate [cytosol] + H+ [cytosol] + Ni2+ [cytosol]
   Genes: 1590_._230_._peg_._2622

31. iron (II) transport via ABC system
   H2O [cytosol] + ATP [cytosol] + Fe2+ [extracellular] → ADP [cytosol] + Phosphate [cytosol] + H+ [cytosol] + Fe2+ [cytosol]
   Genes: 1590_._230_._peg_._1960

32. oligopeptide-transporting ATPase, EC 3.6.3.23, 3.A.1.5.-
   H2O [cytosol] + ATP [cytosol] + Gly-Met [extracellular] → ADP [cytosol] + Phosphate [cytosol] + H+ [cytosol] + Gly-Met [cytosol]
   Genes: 1590_._230_._peg_._1896 or 1590_._230_._peg_._1894 or 1590_._230_._peg_._1895 or (1590_._230_._peg_._1011 or 1590_._230_._peg_._1388 or 1590_._230_._peg_._1625 or 1590_._230_._peg_._1626 or 1590_._230_._peg_._1892 or 1590_._230_._peg_._3121 or 1590_._230_._peg_._3270 or 1590_._230_._peg_._3271 or 1590_._230_._peg_._668)

33. phosphate-transporting ATPase, EC 3.6.3.27, 3.A.1.7.-, 7.3.2.1
   H2O [cytosol] + ATP [cytosol] + Phosphate [extracellular] ⇌ ADP [cytosol] + 2 Phosphate [cytosol] + H+ [cytosol]
   Genes: (1590_._230_._peg_._1579 or 1590_._230_._peg_._1589 or 1590_._230_._peg_._488) and (1590_._230_._peg_._1592 or 1590_._230_._peg_._1593) and 1590_._230_._peg_._1590 and 1590_._230_._peg_._1591

34. nonpolar-amino-acid-transporting ATPase, EC 3.6.3.22
   H2O [cytosol] + ATP [cytosol] + L-Methionine [extracellular] → ADP [cytosol] + Phosphate [cytosol] + L-Methionine [cytosol] + H+ [cytosol]
   Genes: (1590_._230_._peg_._1235 or 1590_._230_._peg_._1291 or 1590_._230_._peg_._43) and (1590_._230_._peg_._1237 or 1590_._230_._peg_._1292 or 1590_._230_._peg_._42)

35. cytochrome oxidase bo3 (ubiquinol-8: 2.5 protons)
   0.5 O2 [cytosol] + 2.5 H+ [cytosol] + Ubiquinol-8 [cytosol] → H2O [cytosol] + 2.5 H+ [extracellular] + Ubiquinone-8 [cytosol]
   Genes: 1590_._230_._peg_._2125 and 1590_._230_._peg_._2126

36. Choline ABC transport
   H2O [cytosol] + ATP [cytosol] + Choline sulfate [extracellular] → ADP [cytosol] + Phosphate [cytosol] + H+ [cytosol] + Choline sulfate [cytosol]
   Genes: 1590_._230_._peg_._1064

37. zinc transport via ABC system, EC 3.A.1.15.-, 7.2.2.s
   H2O [cytosol] + ATP [cytosol] + Zn2+ [extracellular] → ADP [cytosol] + Phosphate [cytosol] + Zn2+ [cytosol] + H+ [cytosol]
   Genes: 1590_._230_._peg_._1465

38. choline transport via ABC system
   H2O [cytosol] + ATP [cytosol] + Choline [extracellular] → ADP [cytosol] + Phosphate [cytosol] + H+ [cytosol] + Choline [cytosol]
   Genes: 1590_._230_._peg_._1064

39. oligopeptide-transporting ATPase, EC 3.6.3.23, 3.A.1.5.-
   H2O [cytosol] + ATP [cytosol] + ala-L-asp-L [extracellular] → ADP [cytosol] + Phosphate [cytosol] + H+ [cytosol] + ala-L-asp-L [cytosol]
   Genes: 1590_._230_._peg_._1896 or 1590_._230_._peg_._1894 or 1590_._230_._peg_._1895 or (1590_._230_._peg_._1011 or 1590_._230_._peg_._1388 or 1590_._230_._peg_._1625 or 1590_._230_._peg_._1626 or 1590_._230_._peg_._1892 or 1590_._230_._peg_._3121 or 1590_._230_._peg_._3270 or 1590_._230_._peg_._3271 or 1590_._230_._peg_._668)

40. Gly-Phe ABC transporters, EC 3.A.1.5.-
   H2O [cytosol] + ATP [cytosol] + Gly-Phe [extracellular] → ADP [cytosol] + Phosphate [cytosol] + H+ [cytosol] + Gly-Phe [cytosol]
   Genes: 1590_._230_._peg_._1896 or 1590_._230_._peg_._1894 or 1590_._230_._peg_._1895 or (1590_._230_._peg_._1011 or 1590_._230_._peg_._1388 or 1590_._230_._peg_._1625 or 1590_._230_._peg_._1626 or 1590_._230_._peg_._1892 or 1590_._230_._peg_._3121 or 1590_._230_._peg_._3270 or 1590_._230_._peg_._3271 or 1590_._230_._peg_._668)

41. D-serine transport via proton symport, EC 2.A.3.1.-
   H+ [extracellular] + D-Serine [extracellular] ⇌ H+ [cytosol] + D-Serine [cytosol]
   Genes: 1590_._230_._peg_._102 or 1590_._230_._peg_._2920 or 1590_._230_._peg_._829

42. SERt2, EC 2.A.42.-.-
   L-Serine [extracellular] + H+ [extracellular] ⇌ L-Serine [cytosol] + H+ [cytosol]
   Genes: (1590_._230_._peg_._102 or 1590_._230_._peg_._2920 or 1590_._230_._peg_._829) or 1590_._230_._peg_._2572

43. D-xylose transport in via proton symport
   H+ [extracellular] + Xylose [extracellular] ⇌ H+ [cytosol] + Xylose [cytosol]
   Genes: 1590_._230_._peg_._2404 or (1590_._230_._peg_._1226 or 1590_._230_._peg_._2254)

44. D-methionine transport via ABC system, EC 7.4.2.j
   H2O [cytosol] + ATP [cytosol] + D-Methionine [extracellular] → ADP [cytosol] + Phosphate [cytosol] + H+ [cytosol] + D-Methionine [cytosol]
   Genes: (1590_._230_._peg_._1235 or 1590_._230_._peg_._1291 or 1590_._230_._peg_._43) and (1590_._230_._peg_._1237 or 1590_._230_._peg_._1292 or 1590_._230_._peg_._42)

45. Butyro-betaine ABC transport
   H2O [cytosol] + ATP [cytosol] + Butyro-betaine [extracellular] → ADP [cytosol] + Phosphate [cytosol] + H+ [cytosol] + Butyro-betaine [cytosol]
   Genes: (1590_._230_._peg_._1561 or 1590_._230_._peg_._192) and (1590_._230_._peg_._1561 or 1590_._230_._peg_._192) and 1590_._230_._peg_._1562

46. Gly-Cys ABC transporters, EC 3.A.1.5.-
   H2O [cytosol] + ATP [cytosol] + Gly-Cys [extracellular] → ADP [cytosol] + Phosphate [cytosol] + H+ [cytosol] + Gly-Cys [cytosol]
   Genes: 1590_._230_._peg_._1896 or 1590_._230_._peg_._1894 or 1590_._230_._peg_._1895 or (1590_._230_._peg_._1011 or 1590_._230_._peg_._1388 or 1590_._230_._peg_._1625 or 1590_._230_._peg_._1626 or 1590_._230_._peg_._1892 or 1590_._230_._peg_._3121 or 1590_._230_._peg_._3270 or 1590_._230_._peg_._3271 or 1590_._230_._peg_._668)

47. Xanthine ion-coupled transport, EC 2.A.40.-.-
   H+ [extracellular] + XAN [extracellular] ⇌ H+ [cytosol] + XAN [cytosol]
   Genes: 1590_._230_._peg_._1514

48. oligopeptide-transporting ATPase, EC 3.6.3.23, 3.A.1.5.-
   H2O [cytosol] + ATP [cytosol] + Gly-Gln [extracellular] → ADP [cytosol] + Phosphate [cytosol] + H+ [cytosol] + Gly-Gln [cytosol]
   Genes: 1590_._230_._peg_._1896 or 1590_._230_._peg_._1894 or 1590_._230_._peg_._1895 or (1590_._230_._peg_._1011 or 1590_._230_._peg_._1388 or 1590_._230_._peg_._1625 or 1590_._230_._peg_._1626 or 1590_._230_._peg_._1892 or 1590_._230_._peg_._3121 or 1590_._230_._peg_._3270 or 1590_._230_._peg_._3271 or 1590_._230_._peg_._668)

49. allantoin transport in via proton symport
   H+ [extracellular] + Allantoin [extracellular] ⇌ H+ [cytosol] + Allantoin [cytosol]
   Genes: 1590_._230_._peg_._801

50. riboflavin transport in via proton symport
   H+ [extracellular] + Riboflavin [extracellular] ⇌ H+ [cytosol] + Riboflavin [cytosol]
   Genes: 1590_._230_._peg_._164

51. D-alanine transport via proton symport, EC 2.A.3.1.-
   H+ [extracellular] + D-Alanine [extracellular] ⇌ H+ [cytosol] + D-Alanine [cytosol]
   Genes: (1590_._230_._peg_._102 or 1590_._230_._peg_._2920 or 1590_._230_._peg_._829) or (1590_._230_._peg_._102 or 1590_._230_._peg_._2920 or 1590_._230_._peg_._829)

52. D-galactose transport in via proton symport
   H+ [extracellular] + Galactose [extracellular] ⇌ H+ [cytosol] + Galactose [cytosol]
   Genes: 1590_._230_._peg_._2404

53. cytosine transport in via proton symport
   H+ [extracellular] + Cytosine [extracellular] ⇌ H+ [cytosol] + Cytosine [cytosol]
   Genes: 1590_._230_._peg_._801

54. Na+/malate symporter
   L-Malate [extracellular] + Na+ [extracellular] ⇌ L-Malate [cytosol] + Na+ [cytosol]
   Genes: 1590_._230_._peg_._1426 or 1590_._230_._peg_._2106 or 1590_._230_._peg_._2620

55. Maltose permease MAL31, EC 2.A.56.-.-
   H+ [extracellular] + L-Malate [extracellular] ⇌ H+ [cytosol] + L-Malate [cytosol]
   Genes: 1590_._230_._peg_._1426 or 1590_._230_._peg_._2106 or 1590_._230_._peg_._2620

56. Thiamine transporter
   H+ [extracellular] + Thiamin [extracellular] ⇌ H+ [cytosol] + Thiamin [cytosol]
   Genes: 1590_._230_._peg_._801

57. L-lactate reversible transport via proton symport
   H+ [extracellular] + L-Lactate [extracellular] ⇌ H+ [cytosol] + L-Lactate [cytosol]
   Genes: 1590_._230_._peg_._105

58. L-lysine reversible transport via proton symport
   L-Lysine [extracellular] + H+ [extracellular] ⇌ L-Lysine [cytosol] + H+ [cytosol]
   Genes: 1590_._230_._peg_._2030

59. Glycine betaine transport via ABC system, EC 3.A.1.12.-
   H2O [cytosol] + ATP [cytosol] + BET [extracellular] → ADP [cytosol] + Phosphate [cytosol] + H+ [cytosol] + BET [cytosol]
   Genes: ((1590_._230_._peg_._1561 or 1590_._230_._peg_._192) and (1590_._230_._peg_._1561 or 1590_._230_._peg_._192) and 1590_._230_._peg_._1562) or 1590_._230_._peg_._1562

60. Gly-Try ABC transporters, EC 3.A.1.5.-
   H2O [cytosol] + ATP [cytosol] + Gly-Tyr [extracellular] → ADP [cytosol] + Phosphate [cytosol] + H+ [cytosol] + Gly-Tyr [cytosol]
   Genes: 1590_._230_._peg_._1896 or 1590_._230_._peg_._1894 or 1590_._230_._peg_._1895 or (1590_._230_._peg_._1011 or 1590_._230_._peg_._1388 or 1590_._230_._peg_._1625 or 1590_._230_._peg_._1626 or 1590_._230_._peg_._1892 or 1590_._230_._peg_._3121 or 1590_._230_._peg_._3270 or 1590_._230_._peg_._3271 or 1590_._230_._peg_._668)

61. ATP phosphohydrolase (ferric-ion-transporting), EC 3.6.3.30, 7.2.2.e
   H2O [cytosol] + ATP [cytosol] + fe3 [extracellular] → ADP [cytosol] + Phosphate [cytosol] + H+ [cytosol] + fe3 [cytosol]

62. Proton sodium antiport
   H+ [cytosol] + Na+ [extracellular] ⇌ H+ [extracellular] + Na+ [cytosol]
   Genes: (1590_._230_._peg_._1574 or 1590_._230_._peg_._864) or (1590_._230_._peg_._1655 or 1590_._230_._peg_._1840 or 1590_._230_._peg_._3186 or 1590_._230_._peg_._757) or (1590_._230_._peg_._1655 or 1590_._230_._peg_._1840 or 1590_._230_._peg_._3186 or 1590_._230_._peg_._757)

63. manganese transport in via proton symport, EC 2.A.55.-.-
   Mn2+ [extracellular] + H+ [extracellular] → Mn2+ [cytosol] + H+ [cytosol]
   Genes: 1590_._230_._peg_._2262 or 1590_._230_._peg_._2320 or 1590_._230_._peg_._2715 or 1590_._230_._peg_._2856

64. cobalt transport in/out via permease (no H+)
   Co2+ [cytosol] ⇌ Co2+ [extracellular]
   Genes: 1590_._230_._peg_._602

65. arsenobetaine transport in via ABC system
   H2O [cytosol] + ATP [cytosol] + ARSENOBETAINE [extracellular] → ADP [cytosol] + Phosphate [cytosol] + H+ [cytosol] + ARSENOBETAINE [cytosol]
   Genes: (1590_._230_._peg_._1561 or 1590_._230_._peg_._192) and (1590_._230_._peg_._1561 or 1590_._230_._peg_._192) and 1590_._230_._peg_._1562

66. L-methionine S-oxide transport via ABC system
   H2O [cytosol] + ATP [cytosol] + L-Methionine S-oxide [extracellular] → ADP [cytosol] + Phosphate [cytosol] + H+ [cytosol] + L-Methionine S-oxide [cytosol]
   Genes: (1590_._230_._peg_._1235 or 1590_._230_._peg_._1291 or 1590_._230_._peg_._43) and (1590_._230_._peg_._1237 or 1590_._230_._peg_._1292 or 1590_._230_._peg_._42)

67. Transport of a-ketoglutarate, extracellular, EC 2.A.1.6.-
   2-Oxoglutarate [extracellular] + H+ [extracellular] ⇌ 2-Oxoglutarate [cytosol] + H+ [cytosol]
   Genes: 1590_._230_._peg_._1426 or 1590_._230_._peg_._2106 or 1590_._230_._peg_._2620

68. Mercury (Hg+2) ABC transporter
   H2O [cytosol] + ATP [cytosol] + Hg2+ [cytosol] → ADP [cytosol] + Phosphate [cytosol] + H+ [cytosol] + Hg2+ [extracellular]
   Genes: 1590_._230_._peg_._2290 or 1590_._230_._peg_._2587 or 1590_._230_._peg_._809

69. oligopeptide-transporting ATPase, EC 3.6.3.23, 3.A.1.5.-
   H2O [cytosol] + ATP [cytosol] + Ala-Leu [extracellular] → ADP [cytosol] + Phosphate [cytosol] + H+ [cytosol] + Ala-Leu [cytosol]
   Genes: 1590_._230_._peg_._1896 or 1590_._230_._peg_._1894 or 1590_._230_._peg_._1895 or (1590_._230_._peg_._1011 or 1590_._230_._peg_._1388 or 1590_._230_._peg_._1625 or 1590_._230_._peg_._1626 or 1590_._230_._peg_._1892 or 1590_._230_._peg_._3121 or 1590_._230_._peg_._3270 or 1590_._230_._peg_._3271 or 1590_._230_._peg_._668)

70. oligopeptide-transporting ATPase, EC 3.6.3.23
   H2O [cytosol] + ATP [cytosol] + gly-asp-L [extracellular] → ADP [cytosol] + Phosphate [cytosol] + H+ [cytosol] + gly-asp-L [cytosol]
   Genes: 1590_._230_._peg_._1896 or 1590_._230_._peg_._1894 or 1590_._230_._peg_._1895 or (1590_._230_._peg_._1011 or 1590_._230_._peg_._1388 or 1590_._230_._peg_._1625 or 1590_._230_._peg_._1626 or 1590_._230_._peg_._1892 or 1590_._230_._peg_._3121 or 1590_._230_._peg_._3270 or 1590_._230_._peg_._3271 or 1590_._230_._peg_._668)

71. cytochrome oxidase bd (menaquinol-8: 2 protons)
   0.5 O2 [cytosol] + 2 H+ [cytosol] + Menaquinol 8 [cytosol] → H2O [cytosol] + 2 H+ [extracellular] + Menaquinone 8 [cytosol]
   Genes: 1590_._230_._peg_._2125 or 1590_._230_._peg_._2126

72. monosaccharide-transporting ATPase, EC 3.6.3.17
   H2O [cytosol] + ATP [cytosol] + D-Ribose [extracellular] → ADP [cytosol] + Phosphate [cytosol] + H+ [cytosol] + D-Ribose [cytosol]
   Genes: 1590_._230_._peg_._3163

73. Hypoxanthine ion-coupled transport
   H+ [extracellular] + HYXN [extracellular] ⇌ H+ [cytosol] + HYXN [cytosol]
   Genes: 1590_._230_._peg_._1512 or 1590_._230_._peg_._1682

74. Crotono-betaine ABC transport
   H2O [cytosol] + ATP [cytosol] + crotonobetaine [extracellular] → ADP [cytosol] + Phosphate [cytosol] + H+ [cytosol] + crotonobetaine [cytosol]
   Genes: (1590_._230_._peg_._1561 or 1590_._230_._peg_._192) and (1590_._230_._peg_._1561 or 1590_._230_._peg_._192) and 1590_._230_._peg_._1562

75. Dipeptide transport via ABC system (gly-pro-L), EC 3.A.1.5.-
   H2O [cytosol] + ATP [cytosol] + gly-pro-L [extracellular] → ADP [cytosol] + Phosphate [cytosol] + H+ [cytosol] + gly-pro-L [cytosol]
   Genes: 1590_._230_._peg_._1896 or 1590_._230_._peg_._1894 or 1590_._230_._peg_._1895 or (1590_._230_._peg_._1011 or 1590_._230_._peg_._1388 or 1590_._230_._peg_._1625 or 1590_._230_._peg_._1626 or 1590_._230_._peg_._1892 or 1590_._230_._peg_._3121 or 1590_._230_._peg_._3270 or 1590_._230_._peg_._3271 or 1590_._230_._peg_._668)

76. Gly-Leu ABC transporters, EC 3.A.1.5.-
   H2O [cytosol] + ATP [cytosol] + Gly-Leu [extracellular] → ADP [cytosol] + Phosphate [cytosol] + H+ [cytosol] + Gly-Leu [cytosol]
   Genes: 1590_._230_._peg_._1896 or 1590_._230_._peg_._1894 or 1590_._230_._peg_._1895 or (1590_._230_._peg_._1011 or 1590_._230_._peg_._1388 or 1590_._230_._peg_._1625 or 1590_._230_._peg_._1626 or 1590_._230_._peg_._1892 or 1590_._230_._peg_._3121 or 1590_._230_._peg_._3270 or 1590_._230_._peg_._3271 or 1590_._230_._peg_._668)

77. Biotin ABC transporter
   H2O [cytosol] + ATP [cytosol] + BIOT [extracellular] → ADP [cytosol] + Phosphate [cytosol] + H+ [cytosol] + BIOT [cytosol]
   Genes: 1590_._230_._peg_._1231

78. ABC-type manganese permease complex, EC 3.6.3.35, 3.A.1.15.-, 7.2.2.c
   H2O [cytosol] + ATP [cytosol] + Mn2+ [extracellular] → ADP [cytosol] + Phosphate [cytosol] + Mn2+ [cytosol] + H+ [cytosol]
   Genes: 1590_._230_._peg_._2100 and 1590_._230_._peg_._2101 and 1590_._230_._peg_._2102

79. O2 transport via diffusion
   O2 [extracellular] ⇌ O2 [cytosol]

80. Dipeptide transport via ABC system (gly-glu)
   H2O [cytosol] + ATP [cytosol] + gly-glu-L [extracellular] → ADP [cytosol] + Phosphate [cytosol] + H+ [cytosol] + gly-glu-L [cytosol]
   Genes: 1590_._230_._peg_._1896 or 1590_._230_._peg_._1894 or 1590_._230_._peg_._1895 or (1590_._230_._peg_._1011 or 1590_._230_._peg_._1388 or 1590_._230_._peg_._1625 or 1590_._230_._peg_._1626 or 1590_._230_._peg_._1892 or 1590_._230_._peg_._3121 or 1590_._230_._peg_._3270 or 1590_._230_._peg_._3271 or 1590_._230_._peg_._668)

81. oligopeptide-transporting ATPase, EC 3.6.3.23, 3.A.1.5.-
   H2O [cytosol] + ATP [cytosol] + Ala-Gln [extracellular] → ADP [cytosol] + Phosphate [cytosol] + H+ [cytosol] + Ala-Gln [cytosol]
   Genes: 1590_._230_._peg_._1896 or 1590_._230_._peg_._1894 or 1590_._230_._peg_._1895 or (1590_._230_._peg_._1011 or 1590_._230_._peg_._1388 or 1590_._230_._peg_._1625 or 1590_._230_._peg_._1626 or 1590_._230_._peg_._1892 or 1590_._230_._peg_._3121 or 1590_._230_._peg_._3270 or 1590_._230_._peg_._3271 or 1590_._230_._peg_._668)

82. Uracil permease, EC 2.A.40.-.-
   H+ [extracellular] + Uracil [extracellular] ⇌ H+ [cytosol] + Uracil [cytosol]
   Genes: 1590_._230_._peg_._801 or 1590_._230_._peg_._1309

83. ATP phosphohydrolase (polar-amino-acid-importing), EC 3.6.3.21, 7.4.2.1
   H2O [cytosol] + ATP [cytosol] + L-Glutamine [extracellular] → ADP [cytosol] + Phosphate [cytosol] + L-Glutamine [cytosol] + H+ [cytosol]
   Genes: 1590_._230_._peg_._1823

84. Dipeptide transport via ABC system (met-ala), EC 3.A.1.5.-
   H2O [cytosol] + ATP [cytosol] + met-L-ala-L [extracellular] → ADP [cytosol] + Phosphate [cytosol] + H+ [cytosol] + met-L-ala-L [cytosol]
   Genes: 1590_._230_._peg_._1896 or 1590_._230_._peg_._1894 or 1590_._230_._peg_._1895 or (1590_._230_._peg_._1011 or 1590_._230_._peg_._1388 or 1590_._230_._peg_._1625 or 1590_._230_._peg_._1626 or 1590_._230_._peg_._1892 or 1590_._230_._peg_._3121 or 1590_._230_._peg_._3270 or 1590_._230_._peg_._3271 or 1590_._230_._peg_._668)

85. Dipeptide transport via ABC system (gly-asn), EC 3.A.1.5.-
   H2O [cytosol] + ATP [cytosol] + gly-asn-L [extracellular] → ADP [cytosol] + Phosphate [cytosol] + H+ [cytosol] + gly-asn-L [cytosol]
   Genes: 1590_._230_._peg_._1896 or 1590_._230_._peg_._1894 or 1590_._230_._peg_._1895 or (1590_._230_._peg_._1011 or 1590_._230_._peg_._1388 or 1590_._230_._peg_._1625 or 1590_._230_._peg_._1626 or 1590_._230_._peg_._1892 or 1590_._230_._peg_._3121 or 1590_._230_._peg_._3270 or 1590_._230_._peg_._3271 or 1590_._230_._peg_._668)

86. Potassium uptake, EC 1.A.1.-.-
   K+ [extracellular] ⇌ K+ [cytosol]
   Genes: 1590_._230_._peg_._2939

87. oligopeptide-transporting ATPase, EC 3.6.3.23, 3.A.1.5.-
   H2O [cytosol] + ATP [cytosol] + Ala-His [extracellular] → ADP [cytosol] + Phosphate [cytosol] + H+ [cytosol] + Ala-His [cytosol]
   Genes: 1590_._230_._peg_._1896 or 1590_._230_._peg_._1894 or 1590_._230_._peg_._1895 or (1590_._230_._peg_._1011 or 1590_._230_._peg_._1388 or 1590_._230_._peg_._1625 or 1590_._230_._peg_._1626 or 1590_._230_._peg_._1892 or 1590_._230_._peg_._3121 or 1590_._230_._peg_._3270 or 1590_._230_._peg_._3271 or 1590_._230_._peg_._668)

88. thiamine transport via ABC system, EC 7.6.2.p
   H2O [cytosol] + ATP [cytosol] + Thiamin [extracellular] → ADP [cytosol] + Phosphate [cytosol] + H+ [cytosol] + Thiamin [cytosol]
   Genes: 1590_._230_._peg_._3254 and 1590_._230_._peg_._3255

89. CO2 transporter via diffusion
   CO2 [extracellular] ⇌ CO2 [cytosol]

90. Pantothenate sodium symporter
   PAN [extracellular] + Na+ [extracellular] → PAN [cytosol] + Na+ [cytosol]

91. sulfate transport in via proton symport, EC 2.A.53.-.-
   Sulfate [extracellular] + H+ [extracellular] → Sulfate [cytosol] + H+ [cytosol]

92. Menaquinone transport
   Menaquinone 7 [extracellular] → Menaquinone 7 [cytosol]

93. Branched chain amino acid:H+ symporter (Isoleucine)
   H+ [extracellular] + L-Isoleucine [extracellular] → H+ [cytosol] + L-Isoleucine [cytosol]

94. ATP-dependent permease AUS1
   Lanosterol [extracellular] → Lanosterol [cytosol]

95. Octadecanoate transport via proton symport
   H+ [extracellular] + ocdca [extracellular] → H+ [cytosol] + ocdca [cytosol]

96. NMN permease
   Nicotinamide ribonucleotide [extracellular] → Nicotinamide ribonucleotide [cytosol]

97. chlorideion transport out via diffusion
   Cl- [extracellular] → Cl- [cytosol]

98. Heme transport via ABC system
   H2O [cytosol] + ATP [cytosol] + Heme [extracellular] → ADP [cytosol] + Phosphate [cytosol] + Heme [cytosol] + H+ [cytosol]

99. L-valine transport in via proton symport
   H+ [extracellular] + L-Valine [extracellular] → H+ [cytosol] + L-Valine [cytosol]

100. calcium transport in/out via proton antiporter, EC 2.A.19.-.-
   Ca2+ [extracellular] + H+ [cytosol] → Ca2+ [cytosol] + H+ [extracellular]

101. folate transport via proton simport
   H+ [extracellular] + Folate [extracellular] → H+ [cytosol] + Folate [cytosol]

102. spermidine transport via ABC system, EC 3.6.3.31
   H2O [cytosol] + ATP [cytosol] + Spermidine [extracellular] → ADP [cytosol] + Phosphate [cytosol] + H+ [cytosol] + Spermidine [cytosol]

103. Copper transport via ABC system
   H2O [cytosol] + ATP [cytosol] + Cu2+ [extracellular] → ADP [cytosol] + Phosphate [cytosol] + Cu2+ [cytosol] + H+ [cytosol]
   Genes: 1590_._230_._peg_._2290 or 1590_._230_._peg_._2587 or 1590_._230_._peg_._809

104. Copper-transporting ATPase, EC 3.6.3.-, 3.6.3.4, 3.A.3.-.-
   H2O [cytosol] + ATP [cytosol] + Cu2+ [cytosol] → ADP [cytosol] + Phosphate [cytosol] + Cu2+ [extracellular] + H+ [cytosol]
   Genes: 1590_._230_._peg_._2290 or 1590_._230_._peg_._2587 or 1590_._230_._peg_._809

105. Mg2+-importing ATPase, EC 3.6.3.2, 7.2.2.m
   H2O [cytosol] + ATP [cytosol] + Mg [extracellular] → ADP [cytosol] + Phosphate [cytosol] + H+ [cytosol] + Mg [cytosol]

106. magnesium transport in/out via permease (no H+), EC 1.A.35.-.-
   Mg [cytosol] ⇌ Mg [extracellular]
   Genes: 1590_._230_._peg_._602